A KEGG organism pathway
Organism: Klebsiella sp. LTGPAF-6F (Prokaryotes > Bacteria > Enterobacteria > Klebsiella)
Genes are placed on KEGG's reference pathway by orthology. The organism may not use every step.

[Reactions]
- 2-Hydroxy-2,4-pentadienoate => 4-Hydroxy-2-oxopentanoate. 2-Hydroxy-2,4-pentadienoate + H2O <=> 4-Hydroxy-2-oxopentanoate (R02601, EC 4.2.1.80). Catalysed by 2-keto-4-pentenoate hydratase: BJF97_16835.
- 4-Hydroxy-2-oxopentanoate => Pyruvate + Acetaldehyde. Acetaldehyde + Pyruvate <=> 4-Hydroxy-2-oxopentanoate (R00750, EC 4.1.3.39). Catalysed by 4-hydroxy 2-oxovalerate aldolase: BJF97_16825.
- Acetaldehyde => Acetyl-CoA. Acetaldehyde + CoA + NAD+ <=> Acetyl-CoA + NADH + H+ (R00228, EC 1.2.1.10). Catalysed by acetaldehyde dehydrogenase: BJF97_16830.
- 2-Hydroxymuconate <=> gamma-Oxalocrotonate (R03966, EC 5.3.2.6). Catalysed by 4-oxalocrotonate tautomerase: BJF97_14150, BJF97_15025.

The pathway described above: Dioxin degradation - Klebsiella sp. LTGPAF-6F
KEGG pathway kll00621
Class: Metabolism > Xenobiotics biodegradation and metabolism
